A KEGG organism pathway
Organism: Elizabethkingia sp. JS20170427COW (Prokaryotes > Bacteria > Bacteroidota > Elizabethkingia)
Projected from a reference pathway through KEGG orthologs, so not all of it need apply to this organism.

[Reaction sequence 1]
(1) D-Fructose 6-phosphate <=> D-Mannose 6-phosphate. D-Mannose 6-phosphate <=> D-Fructose 6-phosphate (R00772, EC 5.3.1.8). Catalysed by mannose-6-phosphate isomerase: FGE20_07230.
(2) D-Mannose 6-phosphate <=> D-Mannose 1-phosphate (R01818, EC 5.4.2.8). Catalysed by phosphomannomutase: glmM (FGE20_04895).
(3) D-Mannose 1-phosphate => GDP-mannose. GTP + D-Mannose 1-phosphate <=> Diphosphate + GDP-mannose (R00885, EC 2.7.7.13). Catalysed by mannose-1-phosphate guanylyltransferase: FGE20_04325.

[Further reactions]
* D-Fructose 6-phosphate => D-Fructose 1,6-bisphosphate. ATP + D-Fructose 6-phosphate <=> ADP + D-Fructose 1,6-bisphosphate (R00756, EC 2.7.1.11). Catalysed by 6-phosphofructokinase 1: pfkA (FGE20_03135).
* D-Fructose 1,6-bisphosphate => D-Fructose 6-phosphate. D-Fructose 1,6-bisphosphate + H2O <=> D-Fructose 6-phosphate + Orthophosphate (R00762, EC 3.1.3.11). Catalysed by fructose-1,6-bisphosphatase I: FGE20_07280.
* D-Fructose 1,6-bisphosphate <=> D-Glyceraldehyde 3-phosphate. D-Fructose 1,6-bisphosphate <=> Glycerone phosphate + D-Glyceraldehyde 3-phosphate (R01068, EC 4.1.2.13). Catalysed by fructose-bisphosphate aldolase, class II: fbaA (FGE20_05195).
* D-Glyceraldehyde 3-phosphate <=> Glycerone phosphate (R01015, EC 5.3.1.1). Catalysed by triosephosphate isomerase (TIM): FGE20_09005.
* D-Fructose 1-phosphate <=> Glycerone phosphate + D-Glyceraldehyde (R02568, EC 4.1.2.13). Catalysed by fructose-bisphosphate aldolase, class II: fbaA.
* 2,4-Diketo-3-deoxy-L-fuconate => (S)-Lactate. 2,4-Diketo-3-deoxy-L-fuconate + H2O <=> (S)-Lactate + Pyruvate (R10691, EC 3.7.1.26). Catalysed by 2,4-didehydro-3-deoxy-L-rhamnonate hydrolase: FGE20_09290.
* D-Allose 6-phosphate <=> D-Allulose 6-phosphate (R09030, EC 5.3.1.6). Catalysed by ribose 5-phosphate isomerase B: rpiB (FGE20_04975).
* L-Fucono-1,5-lactone => L-Fuconate. L-Fucono-1,5-lactone + H2O <=> L-Fuconate (R10689, EC 3.1.1.120). Catalysed by L-fucono-1,5-lactonase: FGE20_09300.
* beta-L-Fucopyranose => L-Fucono-1,5-lactone. beta-L-Fucopyranose + NADP+ <=> L-Fucono-1,5-lactone + NADPH + H+ (R13105, EC 1.1.1.435). Catalysed by L-fucose dehydrogenase: FGE20_09310.

This pathway is Fructose and mannose metabolism - Elizabethkingia sp. JS20170427COW.
KEGG pathway elt00051
Class: Metabolism > Carbohydrate metabolism

[Modules complete in this genome]
* GDP-Man biosynthesis, Fru-6P => GDP-Man (M01000)
